# Cardiolipin Biosynthesis CL(13:0/a-15:0/16:0/a-25:0) (SMP0270846)

Organism: Mus musculus
Category: Metabolite Pathway / Metabolic

## Summary
Cardiolipin (CL) is an important component of the inner mitochondrial membrane where it constitutes about 20% of the total lipid composition. It is essential for the optimal function of numerous enzymes that are involved in mitochondrial energy metabolism (Wikipedia). Cardiolipin biosynthesis occurs mainly in the mitochondria, but there also exists an alternative synthesis route for CDP-diacylglycerol that takes place in the endoplasmic reticulum. This second route may supplement this pathway. All membrane-localized enzymes are coloured dark green in the image. First, dihydroxyacetone phosphate (or glycerone phosphate) from glycolysis is used by the cytosolic enzyme glycerol-3-phosphate dehydrogenase [NAD(+)] to synthesize sn-glycerol 3-phosphate. Second, the mitochondrial outer membrane enzyme glycerol-3-phosphate acyltransferase esterifies an acyl-group to the sn-1 position of sn-glycerol 3-phosphate to form 1-acyl-sn-glycerol 3-phosphate (lysophosphatidic acid or LPA). Third, the enzyme 1-acyl-sn-glycerol-3-phosphate acyltransferase converts LPA into phosphatidic acid (PA or 1,2-diacyl-sn-glycerol 3-phosphate) by esterifying an acyl-group to the sn-2 position of the glycerol backbone. PA is then transferred to the inner mitochondrial membrane to continue cardiolipin synthesis. Fourth, magnesium-dependent phosphatidate cytidylyltransferase catalyzes the conversion of PA into CDP-diacylglycerol. Fifth, CDP-diacylglycerol--glycerol-3-phosphate 3-phosphatidyltransferase synthesizes phosphatidylglycerophosphate (PGP). Sixth, phosphatidylglycerophosphatase and protein-tyrosine phosphatase dephosphorylates PGP to form phosphatidylglycerol (PG). Last, cardiolipin synthase catalyzes the synthesis of cardiolipin by transferring a phosphatidyl group from a second CDP-diacylglycerol to PG. It requires a divalent metal cation cofactor.

## References
PMID 3027100, PMID 3755721, PMID 3015943, PMID 1721057, PMID 16682971, PMID 16141072